Porphyrin and chlorophyll metabolism in Enterococcus faecium Aus0004
Subsystem of 1155766.14 (emmamglass/PATHGENN), a genome-scale metabolic model of Enterococcus faecium Aus0004. It holds 14 reactions and 17 genes.
The model file names no subsystems; reactions are grouped by the subsystem or pathway that their identifiers have in BiGG, VMH, KEGG or MetaCyc, so a group may be only a fragment of its pathway.
Identifiers like kcr:Kcr_0583 are KEGG genes, often of other species, which seem to stand in for this genome's matching genes.

1. Ferroxidase, Iron Ii:Oxygen Oxidoreductase, EC 1.16.3.1
   4 Fe2+ + O2 + 4 H+ ⇌ 4 fe3 + 2 H2O  (cytosol)
   Genes: kcr:Kcr_0583

2. ATP:cobinamide Cobeta-adenosyltransferase, EC 2.5.1.17
   Cobinamide + ATP ⇌ Triphosphate + Adenosyl cobinamide  (cytosol)
   Genes: ssab:SSABA_v1c00830

3. ATP:cob(I)yrinic acid-a,c-diamide Cobeta-adenosyltransferase, EC 2.5.1.17
   Cob(I)yrinate diamide + ATP ⇌ Adenosyl cobyrinate diamide + Triphosphate  (cytosol)
   Genes: ssab:SSABA_v1c00830

4. Atp:Cob(I)Alamin Co-Beta-Adenosyltransferase, EC 2.5.1.17
   Cbl + ATP ⇌ Calomide + Triphosphate  (cytosol)
   Genes: ssab:SSABA_v1c00830

5. adenosylcobyric acid synthase (glutamine-hydrolysing), EC 6.3.5.10
   4 L-Glutamine + Adenosyl cobyrinate diamide + 4 H2O + 4 ATP ⇌ Adenosylcobyric acid + 4 L-Glutamate + 4 ADP + 4 Phosphate + 4 H+  (cytosol)
   Genes: mfv:Mfer_0413

6. Coproporphyrinogen-Iii:S-Adenosyl-L-Methionine Oxidoreductase(Decarboxylating), EC 1.3.98.3, 1.3.99.22
   CoproporphyrinogenIII + 2 S-Adenosyl-L-methionine ⇌ 2 L-Methionine + ProtoporphyrinogenIX + 2 5'-Deoxyadenosine + 2 CO2  (cytosol)
   Genes: bgy:BGLY_3010 or csr:Cspa_c34350 or grl:LPB144_08830

7. Uroporphyrinogen Methyltransferase, EC 2.1.1.107
   UroporphyrinogenIII + 2 S-Adenosyl-L-methionine ⇌ 2 S-Adenosyl-homocysteine + H+ + Precorrin 2  (cytosol)
   Genes: nmu:Nmul_A2313

8. S-Adenosyl-L-Methionine:Cobalt-Precorrin-5B (C1)-Methyltransferase, EC 2.1.1.195
   Cobalt-precorrin 5B + S-Adenosyl-L-methionine ⇌ Cobalt-precorrin 6 + S-Adenosyl-homocysteine + H+  (cytosol)
   Genes: pth:PTH_0951 or fpa:FPR_29210 or fpr:FP2_02770

9. S-Adenosyl-L-methionine:uroporphyrin-III C-methyltransferase, EC 1.3.1.76
   Precorrin 2 + NAD ⇌ Sirohydrochlorin + NADH + 2 H+  (cytosol)
   Genes: nmu:Nmul_A2313

10. Sirohydrochlorin Ferrochelatase, EC 4.99.1.4
   Sirohydrochlorin + Fe2+ ⇌ Siroheme + 2 H+  (cytosol)
   Genes: nmu:Nmul_A2313

11. Anaerobic Cobalt Chelatase, EC 4.99.1.3
   Co2+ + Sirohydrochlorin ⇌ Cobalt-precorrin 2 + 2 H+  (cytosol)
   Genes: kal:KALB_1452

12. alpha-ribazole 5-phosphate phosphatase, EC 3.1.3.73
   alpha-Ribazole 5'-phosphate + H2O → alpha-Ribazole + Phosphate  (cytosol)
   Genes: dho:Dia5BBH33_09470 or thep:DYI95_010310 or psuf:A1sIA56_01410

13. Magnesium-protoporphyrin IX chelatase, EC 6.6.1.1
   Mg + Protoporphyrin + H2O + ATP ⇌ Mg-protoporphyrin IX + ADP + Phosphate + 3 H+  (cytosol)
   Genes: mka:MK0192 or tid:Thein_1998

14. (S)-4-Amino-5-oxopentanoate 4,5-aminomutase, EC 5.4.3.8
   L-Glutamate1-semialdehyde ⇌ 5-Aminolevulinate  (cytosol)
   Genes: ncn:BZZ01_15460